Tryptophan metabolism in Listeria monocytogenes serotype 4a (strain M7)
Subsystem of Path2Models BMID000000142325, a genome-scale metabolic model of Listeria monocytogenes serotype 4a (strain M7). It holds 3 reactions and 3 genes.
The model assigns no subsystems; reactions are grouped by the KEGG pathway of their KEGG reaction, so a group may be only a fragment of its pathway. Arrows are two-way because the pipeline did not curate directions.

reaction | equation | compartment | EC | gene rule | PMID
Acetyl-CoA:acetyl-CoA C-acetyltransferase | CoA + acetoacetyl-CoA(4-) <=> 2 acetyl-CoA(4-) | intracellular | 2.3.1.16, 2.3.1.9 | LMM7_1501 | -
R02670 | 2 H(+) + 2 hydrogen peroxide + 2 superoxide + Cinnavalininate <=> 2 3-hydroxyanthranilate + 4 dioxygen | intracellular | 1.11.1.21, 1.11.1.6 | LMM7_2905 | -
Indole-3-acetamide amidohydrolase | H2O + indole-3-acetamide <=> NH4(+) + indole-3-acetate | intracellular | 3.5.1.4 | LMM7_2715 | -